C5-Branched dibasic acid metabolism in Pasteurella multocida (strain Pm70)
Subsystem of Path2Models BMID000000141676, a genome-scale metabolic model of Pasteurella multocida (strain Pm70). It holds 5 reactions and 9 genes.
The model assigns no subsystems; reactions are grouped by the KEGG pathway of their KEGG reaction, so a group may be only a fragment of its pathway. Arrows are two-way because the pipeline did not curate directions.

- H2O + citraconate(2-) ⇌ D-erythro-3-methylmalate(2-) in the intracellular. R03898 (EC 4.2.1.35), encoded by PM1959 or PM1960.
- NADH(2-) + CO(2) + 2-oxobutanoate ⇌ D-erythro-3-methylmalate(2-) + NAD(+) in the intracellular. (2R,3S)-3-methylmalate:NAD+ oxidoreductase (EC 1.1.1.85, 1.1.1.n5), encoded by PM1961.
- H2O + citraconate(2-) ⇌ D-citramalate(2-) in the intracellular. (R)-2-Methylmalate hydro-lyase (EC 4.2.1.35), encoded by PM1959 or PM1960.
- H(+) + 2 pyruvate ⇌ CO(2) + 2-acetyllactate in the intracellular. pyruvate:pyruvate acetaldehydetransferase (decarboxylating) (EC 2.2.1.6, 4.1.3.18), encoded by PM0869 or PM0870 or PM1627 or PM1628.
- CoA + itaconate(2-) + ATP ⇌ itaconyl-CoA(5-) + ADP + phosphate in the intracellular. Itaconate:CoA ligase (ADP-forming) (EC 6.2.1.5), encoded by PM0280 or PM0281.